Burkholderia_SEED_model (YongNie-PKU/GSMM-models): Fatty acid elongation
Organism: an organism or community that the file does not name
20 reactions and 66 genes.
The model file names no subsystems; reactions are grouped by the subsystem or pathway that their identifiers have in BiGG, VMH, KEGG or MetaCyc, so a group may be only a fragment of its pathway.

1. (S)-3-Hydroxyhexadecanoyl-CoA:NAD+ oxidoreductase, EC 1.1.1.211, 1.1.1.35
   NAD + (S)-3-Hydroxyhexadecanoyl-CoA ⇌ NADH + H+ + 3-Oxopalmitoyl-CoA  (cytosol_0)
   Genes: (ABE36203.1 and (ABE36797.1 or ABE33051.1 or ABE31563.1 or ABE32172.1 or ABE36494.1 or ABE29796.1 or ABE30695.1 or ABE36901.1 or ABE36203.1)) or (ABE32172.1 or ABE36494.1 or ABE29796.1 or ABE31563.1 or ABE33051.1 or ABE36797.1 or ABE36203.1 or ABE30695.1 or ABE36901.1)

2. myristoyl-CoA:acetylCoA C-myristoyltransferase, EC 2.3.1.155, 2.3.1.16
   Acetyl-CoA + Myristoyl-CoA ⇌ CoA + 3-Oxopalmitoyl-CoA  (cytosol_0)
   Genes: ABE36479.1 or ABE36472.1 or ABE36495.1 or ABE28745.1 or ABE36247.1 or ABE35569.1 or ABE36204.1 or ABE30696.1 or ABE30635.1 or ABE35215.1 or ABE36790.1 or ABE30186.1

3. Hexanoyl-CoA:acetyl-CoA C-acyltransferase, EC 2.3.1.16
   Acetyl-CoA + Hexanoyl-CoA ⇌ CoA + 3-Oxooctanoyl-CoA  (cytosol_0)
   Genes: ABE36479.1 or ABE28745.1 or ABE36247.1 or ABE35569.1 or ABE36495.1 or ABE36472.1 or ABE30635.1 or ABE35215.1 or ABE36204.1 or ABE30696.1 or ABE30186.1 or ABE36790.1

4. (S)-Hydroxyoctanoyl-CoA:NAD+ oxidoreductase, EC 1.1.1.211, 1.1.1.35
   NAD + (S)-Hydroxyoctanoyl-CoA ⇌ NADH + H+ + 3-Oxooctanoyl-CoA  (cytosol_0)
   Genes: ((ABE29796.1 or ABE32172.1 or ABE36494.1 or ABE31563.1 or ABE33051.1 or ABE36797.1 or ABE36203.1 or ABE36901.1 or ABE30695.1) and ABE36203.1) or (ABE30695.1 or ABE36901.1 or ABE36203.1 or ABE36797.1 or ABE33051.1 or ABE31563.1 or ABE36494.1 or ABE32172.1 or ABE29796.1)

5. (S)-Hydroxydecanoyl-CoA hydro-lyase, EC 4.2.1.17, 4.2.1.74
   (S)-Hydroxydecanoyl-CoA ⇌ H2O + (2E)-Decenoyl-CoA  (cytosol_0)
   Genes: ABE36747.1 or ABE36210.1 or ABE36659.1 or ABE36245.1 or ABE33457.1 or ABE36238.1 or ABE30222.1 or ABE34947.1 or ABE36416.1 or ABE29101.1 or ABE36501.1 or ABE35979.1 or ABE28767.1 or ABE36671.1 or ABE30695.1 or ABE36465.1 or ABE36541.1 or ABE31954.1 or ABE35667.1 or ABE36466.1 or ABE36190.1 or ABE36798.1 or ABE34082.1 or ABE35589.1 or ABE34067.1 or ABE33000.1 or ABE36192.1 or ABE30215.1 or ABE36716.1 or ABE36201.1 or ABE31563.1 or ABE28964.1 or ABE33260.1 or ABE34074.1 or ABE36902.1 or ABE33186.1

6. (S)-3-Hydroxydodecanoyl-CoA hydro-lyase, EC 4.2.1.17, 4.2.1.74
   (S)-3-Hydroxydodecanoyl-CoA ⇌ H2O + (2E)-Dodecenoyl-CoA  (cytosol_0)
   Genes: ABE34067.1 or ABE34082.1 or ABE35589.1 or ABE33000.1 or ABE36192.1 or ABE36190.1 or ABE36798.1 or ABE34074.1 or ABE33186.1 or ABE36902.1 or ABE36201.1 or ABE30215.1 or ABE36716.1 or ABE31563.1 or ABE33260.1 or ABE28964.1 or ABE33457.1 or ABE36238.1 or ABE30222.1 or ABE34947.1 or ABE36659.1 or ABE36210.1 or ABE36747.1 or ABE36245.1 or ABE31954.1 or ABE36541.1 or ABE35979.1 or ABE28767.1 or ABE30695.1 or ABE36671.1 or ABE36465.1 or ABE36466.1 or ABE35667.1 or ABE36416.1 or ABE29101.1 or ABE36501.1

7. (S)-3-Hydroxytetradecanoyl-CoA:NAD+ oxidoreductase, EC 1.1.1.211, 1.1.1.35
   NAD + (S)-3-Hydroxytetradecanoyl-CoA ⇌ NADH + H+ + 3-Oxotetradecanoyl-CoA  (cytosol_0)
   Genes: (ABE36203.1 and (ABE30695.1 or ABE36901.1 or ABE36203.1 or ABE36797.1 or ABE33051.1 or ABE31563.1 or ABE36494.1 or ABE32172.1 or ABE29796.1)) or (ABE36203.1 or ABE30695.1 or ABE36901.1 or ABE33051.1 or ABE36797.1 or ABE32172.1 or ABE36494.1 or ABE29796.1 or ABE31563.1)

8. Lauroyl-CoA:acetyl-CoA C-acyltransferase, EC 2.3.1.16
   Acetyl-CoA + Lauroyl-CoA ⇌ CoA + 3-Oxotetradecanoyl-CoA  (cytosol_0)
   Genes: ABE36247.1 or ABE28745.1 or ABE35569.1 or ABE36472.1 or ABE36495.1 or ABE36479.1 or ABE36790.1 or ABE30186.1 or ABE30635.1 or ABE35215.1 or ABE36204.1 or ABE30696.1

9. (S)-3-Hydroxyhexadecanoyl-CoA hydro-lyase, EC 4.2.1.17, 4.2.1.74
   (S)-3-Hydroxyhexadecanoyl-CoA ⇌ H2O + (2E)-Hexadecenoyl-CoA  (cytosol_0)
   Genes: ABE31954.1 or ABE36541.1 or ABE36465.1 or ABE30695.1 or ABE28767.1 or ABE36671.1 or ABE35979.1 or ABE36466.1 or ABE35667.1 or ABE36501.1 or ABE36416.1 or ABE29101.1 or ABE33457.1 or ABE36238.1 or ABE34947.1 or ABE30222.1 or ABE36659.1 or ABE36747.1 or ABE36210.1 or ABE36245.1 or ABE34074.1 or ABE33186.1 or ABE36902.1 or ABE36201.1 or ABE36716.1 or ABE30215.1 or ABE28964.1 or ABE33260.1 or ABE31563.1 or ABE34067.1 or ABE35589.1 or ABE34082.1 or ABE33000.1 or ABE36192.1 or ABE36798.1 or ABE36190.1

10. (S)-Hydroxydecanoyl-CoA:NAD+ oxidoreductase, EC 1.1.1.211, 1.1.1.35
   NAD + (S)-Hydroxydecanoyl-CoA ⇌ NADH + H+ + 3-Oxodecanoyl-CoA  (cytosol_0)
   Genes: ((ABE36797.1 or ABE33051.1 or ABE31563.1 or ABE32172.1 or ABE36494.1 or ABE29796.1 or ABE30695.1 or ABE36901.1 or ABE36203.1) and ABE36203.1) or (ABE32172.1 or ABE36494.1 or ABE29796.1 or ABE31563.1 or ABE33051.1 or ABE36797.1 or ABE36203.1 or ABE30695.1 or ABE36901.1)

11. Octanoyl-CoA:acetyl-CoA C-acyltransferase, EC 2.3.1.16
   Acetyl-CoA + Octanoyl-CoA ⇌ CoA + 3-Oxodecanoyl-CoA  (cytosol_0)
   Genes: ABE36472.1 or ABE36495.1 or ABE36247.1 or ABE35569.1 or ABE28745.1 or ABE36479.1 or ABE30186.1 or ABE36790.1 or ABE36204.1 or ABE30696.1 or ABE35215.1 or ABE30635.1

12. (S)-Hydroxyoctanoyl-CoA hydro-lyase, EC 4.2.1.17, 4.2.1.74
   (S)-Hydroxyoctanoyl-CoA ⇌ H2O + (2E)-Octenoyl-CoA  (cytosol_0)
   Genes: ABE36466.1 or ABE35667.1 or ABE36541.1 or ABE31954.1 or ABE35979.1 or ABE36465.1 or ABE28767.1 or ABE30695.1 or ABE36671.1 or ABE29101.1 or ABE36416.1 or ABE36501.1 or ABE30222.1 or ABE34947.1 or ABE36238.1 or ABE33457.1 or ABE36245.1 or ABE36659.1 or ABE36210.1 or ABE36747.1 or ABE33186.1 or ABE36902.1 or ABE34074.1 or ABE31563.1 or ABE33260.1 or ABE28964.1 or ABE36201.1 or ABE30215.1 or ABE36716.1 or ABE36192.1 or ABE33000.1 or ABE34067.1 or ABE34082.1 or ABE35589.1 or ABE36798.1 or ABE36190.1

13. Decanoyl-CoA:acetyl-CoA C-acyltransferase, EC 2.3.1.16
   Acetyl-CoA + Decanoyl-CoA ⇌ CoA + 3-Oxododecanoyl-CoA  (cytosol_0)
   Genes: ABE30186.1 or ABE36790.1 or ABE30635.1 or ABE35215.1 or ABE36204.1 or ABE30696.1 or ABE35569.1 or ABE36247.1 or ABE28745.1 or ABE36495.1 or ABE36472.1 or ABE36479.1

14. (S)-3-Hydroxydodecanoyl-CoA:NAD+ oxidoreductase, EC 1.1.1.211, 1.1.1.35
   NAD + (S)-3-Hydroxydodecanoyl-CoA ⇌ NADH + H+ + 3-Oxododecanoyl-CoA  (cytosol_0)
   Genes: (ABE36203.1 and (ABE29796.1 or ABE36494.1 or ABE32172.1 or ABE31563.1 or ABE33051.1 or ABE36797.1 or ABE36203.1 or ABE36901.1 or ABE30695.1)) or (ABE36203.1 or ABE30695.1 or ABE36901.1 or ABE33051.1 or ABE36797.1 or ABE36494.1 or ABE32172.1 or ABE29796.1 or ABE31563.1)

15. (3S)-3-Hydroxyacyl-CoA:NAD+ oxidoreductase, EC 1.1.1.-, 1.1.1.211, 1.1.1.35
   NAD + (S)-3-Hydroxyacyl-CoA ⇌ NADH + H+ + 3-Oxoacyl-CoA  (cytosol_0)
   Genes: ABE31563.1 or ABE36494.1 or ABE32172.1 or ABE29796.1 or ABE36797.1 or ABE33051.1 or ABE30695.1 or ABE36901.1 or ABE36203.1

16. (3R)-3-Hydroxyacyl-CoA:NADP+ oxidoreductase, EC 1.1.1.330, 1.1.1.36
   NADP + (R)-3-Hydroxyacyl-CoA ⇌ NADPH + H+ + 3-Oxoacyl-CoA  (cytosol_0)
   Genes: ABE30629.1 or ABE35592.1

17. (S)-Hydroxyhexanoyl-CoA:NAD+ oxidoreductase, EC 1.1.1.211, 1.1.1.35
   NAD + (S)-Hydroxyhexanoyl-CoA ⇌ NADH + H+ + 3-Oxohexanoyl-CoA  (cytosol_0)
   Genes: ((ABE31563.1 or ABE29796.1 or ABE36494.1 or ABE32172.1 or ABE36797.1 or ABE33051.1 or ABE36901.1 or ABE30695.1 or ABE36203.1) and ABE36203.1) or (ABE30695.1 or ABE36901.1 or ABE36203.1 or ABE31563.1 or ABE32172.1 or ABE36494.1 or ABE29796.1 or ABE36797.1 or ABE33051.1)

18. butanoyl CoA acetyl CoA C butanoyltransferase, EC 2.3.1.16, 2.3.1.9
   Acetyl-CoA + Butyryl-CoA ⇌ CoA + 3-Oxohexanoyl-CoA  (cytosol_0)
   Genes: (ABE35569.1 or ABE36247.1 or ABE28745.1 or ABE36495.1 or ABE36472.1 or ABE36479.1 or ABE36790.1 or ABE30186.1 or ABE35215.1 or ABE30635.1 or ABE36204.1 or ABE30696.1) or (ABE36495.1 or ABE36264.1 or ABE33819.1 or ABE36790.1 or ABE30200.1 or ABE36204.1 or ABE33623.1 or ABE30220.1 or ABE36739.1 or ABE35215.1 or ABE36472.1 or ABE36247.1 or ABE35569.1 or ABE29446.1 or ABE30628.1 or ABE30696.1 or ABE30635.1)

19. Palmitoyl-CoA hydrolase, EC 3.1.2.2, 3.1.2.22
   H2O + Palmitoyl-CoA ⇌ CoA + H+ + Palmitate  (cytosol_0)
   Genes: ABE31589.1

20. (S)-3-Hydroxytetradecanoyl-CoA hydro-lyase, EC 4.2.1.17, 4.2.1.74
   (S)-3-Hydroxytetradecanoyl-CoA ⇌ H2O + (2E)-Tetradecenoyl-CoA  (cytosol_0)
   Genes: ABE33457.1 or ABE36238.1 or ABE34947.1 or ABE30222.1 or ABE36659.1 or ABE36747.1 or ABE36210.1 or ABE36245.1 or ABE31954.1 or ABE36541.1 or ABE30695.1 or ABE28767.1 or ABE36671.1 or ABE36465.1 or ABE35979.1 or ABE36466.1 or ABE35667.1 or ABE36501.1 or ABE29101.1 or ABE36416.1 or ABE34067.1 or ABE35589.1 or ABE34082.1 or ABE33000.1 or ABE36192.1 or ABE36190.1 or ABE36798.1 or ABE34074.1 or ABE33186.1 or ABE36902.1 or ABE36201.1 or ABE36716.1 or ABE30215.1 or ABE28964.1 or ABE33260.1 or ABE31563.1

Genes: ABE36203.1, ABE36797.1, ABE33051.1, ABE31563.1, ABE32172.1, ABE36494.1, ABE29796.1, ABE30695.1, ABE36901.1, ABE36479.1, ABE28745.1, ABE36247.1, ABE35569.1, ABE36495.1, ABE36472.1, ABE30635.1, ABE35215.1, ABE36204.1, ABE30696.1, ABE30186.1, ABE36790.1, ABE36747.1, ABE36210.1, ABE36659.1, ABE36245.1, ABE33457.1, ABE36238.1, ABE30222.1, ABE34947.1, ABE36416.1, ABE29101.1, ABE36501.1, ABE35979.1, ABE28767.1, ABE36671.1, ABE36465.1, ABE36541.1, ABE31954.1, ABE35667.1, ABE36466.1, ABE36190.1, ABE36798.1, ABE34082.1, ABE35589.1, ABE34067.1, ABE33000.1, ABE36192.1, ABE30215.1, ABE36716.1, ABE36201.1, ABE28964.1, ABE33260.1, ABE34074.1, ABE36902.1, ABE33186.1, ABE31589.1, ABE36264.1, ABE33819.1, ABE30200.1, ABE33623.1, ABE30220.1, ABE36739.1, ABE29446.1, ABE30628.1, ABE30629.1, ABE35592.1